Path2Models BMID000000141533: genome-scale metabolic model of Rickettsia canadensis (strain McKiel)
Generated automatically from KEGG and MetaCyc with the SuBliMinaL Toolbox for the Path2Models project (PMID 24180668). The file also holds 471 placeholder transport steps without genes, one for each metabolite, which are not listed.

The model has 338 reactions, 885 metabolites and 180 genes. Metabolites by compartment: intracellular 427, extracellular 425, biomass 33.
The model assigns no subsystems; reactions are grouped by the KEGG pathway of their KEGG reaction, so a group may be only a fragment of its pathway. Arrows are two-way because the pipeline did not curate directions.

Subsystems (reactions, genes):
- Fatty acid biosynthesis: 42, 7
- Purine metabolism: 27, 23
- Pyrimidine metabolism: 24, 24
- Citrate cycle (TCA cycle): 22, 18
- Aminoacyl-tRNA biosynthesis: 22, 25
- Ubiquinone and other terpenoid-quinone biosynthesis: 19, 9
- Carbon fixation pathways in prokaryotes: 15, 22
- Pyruvate metabolism: 14, 16
- Peptidoglycan biosynthesis: 13, 9
- Valine, leucine and isoleucine degradation: 12, 13
- Lysine biosynthesis: 11, 10
- Porphyrin and chlorophyll metabolism: 11, 11
- Folate biosynthesis: 11, 5
- Amino sugar and nucleotide sugar metabolism: 10, 7
- Glycine, serine and threonine metabolism: 10, 8
- Lipopolysaccharide biosynthesis: 10, 9
- Biotin metabolism: 10, 5
- One carbon pool by folate: 9, 5
- Glyoxylate and dicarboxylate metabolism: 8, 7
- Carbon fixation in photosynthetic organisms: 8, 5
- Alanine, aspartate and glutamate metabolism: 8, 3
- Valine, leucine and isoleucine biosynthesis: 8, 2
- Glycerophospholipid metabolism: 8, 7
- Reactions with no subsystem: 7, 13
- Biosynthesis of unsaturated fatty acids: 7, 5
- Butanoate metabolism: 7, 16
- Arginine and proline metabolism: 7, 4
- Phenylalanine, tyrosine and tryptophan biosynthesis: 7, 1
- Glycolysis / Gluconeogenesis: 6, 8
- Cysteine and methionine metabolism: 6, 3
- Cyanoamino acid metabolism: 6, 2
- Methane metabolism: 5, 7
- D-Glutamine and D-glutamate metabolism: 5, 5
- Nitrogen metabolism: 5, 3
- Phenylalanine metabolism: 4, 1
- Glutathione metabolism: 4, 3
- Starch and sucrose metabolism: 4, 2
- Lipoic acid metabolism: 4, 2
- Propanoate metabolism: 3, 4
- Fructose and mannose metabolism: 3, 2
- Pantothenate and CoA biosynthesis: 3, 3
- Glucosinolate biosynthesis: 3, 1
- Tyrosine metabolism: 3, 1
- Selenocompound metabolism: 3, 3
- Inositol phosphate metabolism: 3, 1
- Terpenoid backbone biosynthesis: 3, 3
- Synthesis and degradation of ketone bodies: 2, 5
- Lysine degradation: 2, 2
- Tropane, piperidine and pyridine alkaloid biosynthesis: 2, 1
- Isoquinoline alkaloid biosynthesis: 2, 1
- D-Alanine metabolism: 2, 2
- Streptomycin biosynthesis: 2, 2
- Nicotinate and nicotinamide metabolism: 2, 2
- Sulfur metabolism: 2, 1
- Taurine and hypotaurine metabolism: 1, 2
- Novobiocin biosynthesis: 1, 1
- Pentose and glucuronate interconversions: 1, 1
- Ascorbate and aldarate metabolism: 1, 1
- Polyketide sugar unit biosynthesis: 1, 1
- Glycerolipid metabolism: 1, 1
- Pentose phosphate pathway: 1, 1
- Zeatin biosynthesis: 1, 1
- Benzoate degradation: 1, 1
- Polycyclic aromatic hydrocarbon degradation: 1, 1
- Phenylpropanoid biosynthesis: 1, 1
- Toluene degradation: 1, 1

Biomass reaction BIOMASS_REACTION: glycine + L-tyrosine zwitterion + L-aspartate(1-) + L-lysinium(1+) + L-threonine zwitterion + L-isoleucine zwitterion + L-leucine zwitterion + L-valine zwitterion + L-argininium(1+) + L-asparagine zwitterion + glutamate(1-) + L-glutamine zwitterion + L-proline + L-histidine zwitterion + L-alanine zwitterion + L-serine + L-cysteine zwitterion + L-methionine zwitterion + L-phenylalanine + L-tryptophan zwitterion + AMP + GMP(3-) + CMP + UMP(2-) + dAMP + dGMP(2-) + dCMP(2-) + dTMP + glycogen + ATP => ADP + phosphate + biomass